Brachypodium_distachyon_SEED_model (dengxiao01/model_contorl): Pentose and glucuronate interconversions
Organism: Brachypodium distachyon
4 reactions and 8 genes.
The model file names no subsystems; reactions are grouped by the subsystem or pathway that their identifiers have in BiGG, VMH, KEGG or MetaCyc, so a group may be only a fragment of its pathway.

1. UTP:alpha-D-glucose-1-phosphate uridylyltransferase (rxn00213_c0), EC 2.7.7.9
   UTP + Glucose-1-phosphate <=> PPi + UDP-glucose  (cytosol_0)
   Genes: Bradi3g01640.2 or Bradi4g37350.1

2. UDP glucose NAD plus 6 oxidoreductase (rxn00211_c0), EC 1.1.1.22
   H2O + 2 NAD + UDP-glucose <=> 2 NADH + 3 H+ + UDPglucuronate  (cytosol_0)
   Genes: Bradi1g08120.1 or Bradi4g25140.1

3. UTP:1-phospho-alpha-D-glucuronate uridylyltransferase (rxn01005_c0), EC 2.7.7.44
   UTP + 1-Phospho-alpha-D-glucuronate <=> PPi + UDPglucuronate  (cytosol_0)
   Genes: Bradi1g34180.1 or Bradi5g21650.1 or Bradi3g17870.3

4. ATP:D-glucuronate 1-phosphotransferase (rxn15209_c0), EC 2.7.1.43
   ATP + beta-D-Glucuronic acid => ADP + H+ + 1-Phospho-alpha-D-glucuronate  (cytosol_0)
   Genes: Bradi3g01894.1